1946109.0 (lanl/friendlyNets): Carbon fixation in photosynthetic organisms
Organism: Bifidobacterium sp. UBA6881
3 reactions and 3 genes.
The model file names no subsystems; reactions are grouped by the subsystem or pathway that their identifiers have in BiGG, VMH, KEGG or MetaCyc, so a group may be only a fragment of its pathway.

reaction | equation | compartment | EC | gene rule | PMID
Sedoheptulose 1,7-bisphosphate D-glyceraldehyde-3-phosphate-lyase | Sedoheptulose 1,7-bisphosphate ⇌ D-Erythrose4-phosphate + Glycerone-phosphate | cytosol | 4.1.2.-, 4.1.2.13 | WP_267451144.1 | -
D-Fructose 6-phosphate:D-glyceraldehyde-3-phosphate glycolaldehyde transferase | D-fructose-6-phosphate + Glyceraldehyde3-phosphate ⇌ D-Xylulose5-phosphate + D-Erythrose4-phosphate | cytosol | 2.2.1.1 | WP_267450233.1 | -
D-fructose-6-phosphate D-erythrose-4-phosphate-lyase (adding phosphate; acetyl-phosphate-forming) | Phosphate + D-fructose-6-phosphate → H2O + Acetylphosphate + D-Erythrose4-phosphate | cytosol | 4.1.2.22 | WP_220235935.1 | -

Genes: WP_267451144.1, WP_220235935.1, WP_267450233.1